One subsystem of azospira_genomic (mishakula-group/community_sampling), a genome-scale metabolic model of an organism or community that the file does not name: 4 reactions and 3 genes.
The model file names no subsystems; reactions are grouped by the subsystem or pathway that their identifiers have in BiGG, VMH, KEGG or MetaCyc, so a group may be only a fragment of its pathway.

- 2 H+0 [oryzae_c] + NADH0 [oryzae_c] + beta-Alanine0 [oryzae_c] + 0.01 oryzae_ALDD22x_oryzae_c upper bound [fraction_reaction] <-> H2O0 [oryzae_c] + NAD0 [oryzae_c] + 3-Aminopropanal0 [oryzae_c] + 0.01 oryzae_ALDD22x_oryzae_c lower bound [fraction_reaction]. 3-aminopropanal:NAD+ oxidoreductase (EC 1.2.1.3, 1.1.1.70), encoded by oryzae_NC_016616_1_104461_103052 or oryzae_NC_016616_1_1524762_1526264 or oryzae_NC_016616_1_445448_444015.
- H2O0 [oryzae_c] + O20 [oryzae_c] + Putrescine0 [oryzae_c] + 0.01 oryzae_PTOR_oryzae_c upper bound [fraction_reaction] -> H2O20 [oryzae_c] + NH30 [oryzae_c] + 4-Aminobutanal0 [oryzae_c]. Putrescine:oxygen oxidoreductase (deaminating) (EC 1.4.3.22), no gene assigned.
- H2O0 [oryzae_c] + NAD0 [oryzae_c] + 4-Aminobutanal0 [oryzae_c] + 0.01 oryzae_ABUTD_oryzae_c upper bound [fraction_reaction] -> 2 H+0 [oryzae_c] + NADH0 [oryzae_c] + GABA0 [oryzae_c]. 4-aminobutanal:NAD+ 1-oxidoreductase (EC 1.2.1.3, 1.1.1.70), encoded by oryzae_NC_016616_1_104461_103052 or oryzae_NC_016616_1_1524762_1526264 or oryzae_NC_016616_1_445448_444015.
- 2 H2O0 [oryzae_c] + NAD0 [oryzae_c] + 1-Pyrroline0 [oryzae_c] + 0.01 oryzae_rxn13788_oryzae_c0_oryzae_c upper bound [fraction_reaction] -> 2 H+0 [oryzae_c] + NADH0 [oryzae_c] + GABA0 [oryzae_c]. 1-pyrroline dehydrogenase (EC 1.2.1.19, 1.5.1.35), encoded by oryzae_NC_016616_1_1524762_1526264 or oryzae_NC_016616_1_445448_444015.

Subsystem: putrescine degradation IV